AGORA 1.03 Yersinia kristensenii ATCC 33638: Phenylalanine metabolism
Organism: Yersinia kristensenii ATCC 33638
14 reactions and 27 genes.

1. L-Arogenate hydro-lyase, EC 4.2.1.51, 4.2.1.91
   L-Arogenate + proton -> carbon dioxide + Water + L-phenylalanine  (cytosol)
   Genes: 527012.3.peg.695

2. Phenylalanine Transaminase, EC 2.6.1.1, 2.6.1.5, 2.6.1.57
   2-Oxoglutarate + L-phenylalanine <-> L-glutamate(1-) + keto-phenylpyruvate  (cytosol)
   Genes: 527012.3.peg.83 or 527012.3.peg.350

3. L-Phenylalanine Carboxy-Lyase, EC 4.1.1.28, 4.1.1.53
   proton + L-phenylalanine -> carbon dioxide + 2-phenylethanaminium  (cytosol)
   Genes: g.2094.peg.2789

4. 3-deoxy-D-arabino-heptulosonate 7-phosphate synthetase, EC 2.5.1.54
   D-Erythrose 4-phosphate + Water + Phosphoenolpyruvate -> 2-Dehydro-3-deoxy-D-arabino-heptonate 7-phosphate + hydrogenphosphate  (cytosol)
   Genes: g.2094.peg.3336 or g.2094.peg.2846 or g.2094.peg.3484

5. 3-dehydroquinate synthase, EC 4.2.3.4
   2-Dehydro-3-deoxy-D-arabino-heptonate 7-phosphate -> 3-Dehydroquinate + hydrogenphosphate  (cytosol)
   Genes: g.2094.peg.2810

6. 3-dehydroquinate dehydratase, irreversible, EC 4.2.1.10
   3-Dehydroquinate -> 3-Dehydroshikimate + Water  (cytosol)
   Genes: g.2094.peg.3644

7. shikimate dehydrogenase, EC 1.1.1.25, 1.1.1.282
   3-Dehydroshikimate + proton + Nicotinamide adenine dinucleotide phosphate - reduced <-> Nicotinamide adenine dinucleotide phosphate + Shikimate  (cytosol)
   Genes: ((g.2094.peg.1395)) or ((g.2094.peg.616))

8. shikimate kinase, EC 2.7.1.71
   ATP + Shikimate -> ADP + proton + Shikimate 5-phosphate  (cytosol)
   Genes: 527012.3.peg.2857 or 527012.3.peg.3613

9. 3-phosphoshikimate 1-carboxyvinyltransferase, EC 2.5.1.19
   Phosphoenolpyruvate + Shikimate 5-phosphate <-> 5-O-(1-Carboxyvinyl)-3-phosphoshikimate + hydrogenphosphate  (cytosol)
   Genes: 527012.3.peg.2382 or 527012.3.peg.2383

10. chorismate synthase, EC 4.2.3.5
   5-O-(1-Carboxyvinyl)-3-phosphoshikimate -> chorismate + hydrogenphosphate  (cytosol)
   Genes: 527012.3.peg.4058

11. chorismate mutase, EC 5.4.99.5
   chorismate -> Prephenate  (cytosol)
   Genes: 527012.3.peg.4492 or 527012.3.peg.4493

12. L-arogenate:2-oxoglutarate aminotransferase
   L-Arogenate + Oxaloacetate <-> L-aspartate(1-) + Prephenate  (cytosol)
   Genes: 527012.3.peg.1714 or 527012.3.peg.2080 or 527012.3.peg.2419 or 527012.3.peg.2446 or 527012.3.peg.2529 or 527012.3.peg.2964 or 527012.3.peg.3152 or 527012.3.peg.3192 or 527012.3.peg.350 or 527012.3.peg.83

13. prephenate dehydratase, EC 4.2.1.51, 4.2.1.91
   proton + Prephenate -> carbon dioxide + Water + keto-phenylpyruvate  (cytosol)
   Genes: 527012.3.peg.4493 or 527012.3.peg.695

14. Phenylpropanoate Dioxygenase, EC 1.14.12.19
   proton + Nicotinamide adenine dinucleotide - reduced + O2 + Phenylpropanoate -> cis-3-(3-carboxyethyl)-3,5-cyclohexadiene-1,2-diol + Nicotinamide adenine dinucleotide  (cytosol)
   Genes: g.2094.peg.1085

Genes: 527012.3.peg.695, 527012.3.peg.4492, 527012.3.peg.4493, 527012.3.peg.4058, g.2094.peg.3336, g.2094.peg.2846, g.2094.peg.3484, g.2094.peg.2810, g.2094.peg.3644, 527012.3.peg.1714, 527012.3.peg.2080, 527012.3.peg.2419, 527012.3.peg.2446, 527012.3.peg.2529, 527012.3.peg.2964, 527012.3.peg.3152, 527012.3.peg.3192, 527012.3.peg.350, 527012.3.peg.83, g.2094.peg.2789, g.2094.peg.1085, 527012.3.peg.2382, 527012.3.peg.2383, g.2094.peg.1395, g.2094.peg.616, 527012.3.peg.2857, 527012.3.peg.3613